Urea cycle in Bifidobacterium longum infantis 157F NC
Subsystem of AGORA2 Bifidobacterium longum infantis 157F NC, a genome-scale metabolic model of Bifidobacterium longum infantis 157F NC, version 2.01. It holds 5 reactions and 4 genes.

1. N-acetylglutamate synthase, EC 2.3.1.1
   Acetyl-CoA + L-glutamate → N-acetyl-L-glutamate(2-) + Coenzyme A + proton  (cytosol)
   Genes: 565040.3.590_19_1.peg or 565040.3.590_19_1.peg

2. Acetylornithine deacetylase, reversible, EC 3.5.1.14, 3.5.1.16
   N(2)-acetyl-L-ornithine + Water ⇌ Acetate + Ornithine  (cytosol)
   Genes: 565040.3.592_8.peg

3. ornithine carbamoyltransferase, EC 2.1.3.3
   Carbamoyl phosphate + Ornithine ⇌ L-citrulline + proton + hydrogenphosphate  (cytosol)
   Genes: 565040.3.593_21.peg

4. N-acetyl-g-glutamyl-phosphate reductase, EC 1.2.1.38
   2-acetamido-5-oxopentanoate + Nicotinamide adenine dinucleotide phosphate + hydrogenphosphate ⇌ N-acetyl-L-gamma-glutamyl phosphate(3-) + proton + Nicotinamide adenine dinucleotide phosphate - reduced  (cytosol)
   Genes: 565040.3.591_5.peg

5. L-Glutamate 5-Semialdehyde Dehydratase (Spontaneous)
   L-Glutamate 5-semialdehyde → 1-Pyrroline-5-carboxylate + Water + proton  (cytosol)

Genes: 565040.3.590_19_1.peg, 565040.3.592_8.peg, 565040.3.591_5.peg, 565040.3.593_21.peg